# Base excision repair - Klebsiella pneumoniae subsp. pneumoniae KPNIH10
KEGG pathway kpc03410
Organism: Klebsiella pneumoniae subsp. pneumoniae KPNIH10 (Prokaryotes > Bacteria > Enterobacteria > Klebsiella)
The steps and any description are KEGG's general ones. This genome's genes are matched to them by orthology.
Class: Genetic Information Processing > Replication and repair

## Genes
KPNIH10_14565: endonuclease III [K10773; EC 3.2.2.-, 4.2.99.18]
KPNIH10_19680: uracil-DNA glycosylase [K03648; EC 3.2.2.27]
KPNIH10_22225: adenine glycosylase [K03575; EC 3.2.2.31]
KPNIH10_25565: formamidopyrimidine-DNA glycosylase [K10563; EC 3.2.2.23, 4.2.99.18]
KPNIH10_07815: endonuclease VIII [K05522; EC 3.2.2.-, 4.2.99.18]
KPNIH10_17485: 3-methyladenine DNA glycosylase [K01247; EC 3.2.2.21]
KPNIH10_25205: 3-methyladenine DNA glycosylase [K01246; EC 3.2.2.20]
KPNIH10_22940: formamidopyrimidine-DNA glycosylase [K03649; EC 3.2.2.28]
KPNIH10_10500: hypothetical protein [K01142; EC 3.1.11.2]
KPNIH10_17870: endonuclease IV [K01151; EC 3.1.21.2]
KPNIH10_00125: DNA polymerase I [K02335; EC 2.7.7.7]
KPNIH10_21855: ssDNA exonuclease RecJ [K07462; EC 3.1.-.-]
ligA (KPNIH10_18675): NAD-dependent DNA ligase LigA [K01972; EC 6.5.1.2]
ligB (KPNIH10_25660): NAD-dependent DNA ligase LigB [K01972; EC 6.5.1.2]
